Generated by homology with MetaCyc database (JunGeng/Microbiota-D3): L-proline biosynthesis III
Organism: an organism or community that the file does not name
4 reactions and 5 genes.

1. pyrroline-5-carboxylate reductase;PCA reductase (PYRROLINECARBREDUCT-RXN), EC 1.5.1.2
   (S)-1-pyrroline-5-carboxylate + NADH-P-OR-NOP + 2 H+ => NAD(P)+ + L-proline  (system)
   Genes: WP_012742041.1

2. ornithine aminotransferase;ornithine delta-transaminase;ornithine delta-aminotransferase;ornithine-delta-aminotransferase (ORNITHINE-GLU-AMINOTRANSFERASE-RXN), EC 2.6.1.13
   2-oxoglutarate + L-ornithine <=> L-glutamate + L-glutamate-5-semialdehyde  (system)
   Genes: WP_012741023.1 or WP_012742453.1

3. glutamate 5-kinase;gamma-glutamyl kinase (GLUTKIN-RXN), EC 2.7.2.11
   ATP + L-glutamate => ADP + gamma-L-glutamyl 5-phosphate  (system)
   Genes: WP_012742490.1

4. glutamate-5-semialdehyde dehydrogenase;gamma-glutamyl phosphate reductase (GLUTSEMIALDEHYDROG-RXN), EC 1.2.1.41
   gamma-L-glutamyl 5-phosphate + NADPH + H+ => L-glutamate-5-semialdehyde + NADP+ + phosphate  (system)
   Genes: WP_012742493.1